Cardiolipin synthase (CRLS1, UniProt Q9UJA2) (part 6 of 108)

Organism: Homo sapiens

Reactions catalysed:
PG(16:1(9Z)/20:4(5Z,8Z,11Z,14Z)) + CDP-DG(22:5(7Z,10Z,13Z,16Z,19Z)/22:5(4Z,7Z,10Z,13Z,16Z)) => CL(16:1(9Z)/20:4(5Z,8Z,11Z,14Z)/22:5(7Z,10Z,13Z,16Z,19Z)/22:5(4Z,7Z,10Z,13Z,16Z)) + Cytidine monophosphate
PG(16:1(9Z)/20:4(5Z,8Z,11Z,14Z)) + CDP-DG(22:5(7Z,10Z,13Z,16Z,19Z)/22:5(7Z,10Z,13Z,16Z,19Z)) => CL(16:1(9Z)/20:4(5Z,8Z,11Z,14Z)/22:5(7Z,10Z,13Z,16Z,19Z)/22:5(7Z,10Z,13Z,16Z,19Z)) + Cytidine monophosphate
PG(16:1(9Z)/20:4(5Z,8Z,11Z,14Z)) + CDP-DG(22:6(4Z,7Z,10Z,13Z,16Z,19Z)/16:1(9Z)) => CL(16:1(9Z)/20:4(5Z,8Z,11Z,14Z)/22:6(4Z,7Z,10Z,13Z,16Z,19Z)/16:1(9Z)) + Cytidine monophosphate
PG(16:1(9Z)/20:4(5Z,8Z,11Z,14Z)) + CDP-DG(22:6(4Z,7Z,10Z,13Z,16Z,19Z)/20:4(5Z,8Z,11Z,14Z)) => CL(16:1(9Z)/20:4(5Z,8Z,11Z,14Z)/22:6(4Z,7Z,10Z,13Z,16Z,19Z)/20:4(5Z,8Z,11Z,14Z)) + Cytidine monophosphate
PG(16:1(9Z)/20:4(5Z,8Z,11Z,14Z)) + CDP-DG(22:6(4Z,7Z,10Z,13Z,16Z,19Z)/22:6(4Z,7Z,10Z,13Z,16Z,19Z)) => CL(16:1(9Z)/20:4(5Z,8Z,11Z,14Z)/22:6(4Z,7Z,10Z,13Z,16Z,19Z)/22:6(4Z,7Z,10Z,13Z,16Z,19Z)) + Cytidine monophosphate
PG(16:1(9Z)/22:5(4Z,7Z,10Z,13Z,16Z)) + CDP-DG(16:1(9Z)/22:5(4Z,7Z,10Z,13Z,16Z)) => CL(16:1(9Z)/22:5(4Z,7Z,10Z,13Z,16Z)/16:1(9Z)/22:5(4Z,7Z,10Z,13Z,16Z)) + Cytidine monophosphate
PG(16:1(9Z)/22:5(4Z,7Z,10Z,13Z,16Z)) + CDP-DG(16:1(9Z)/22:5(7Z,10Z,13Z,16Z,19Z)) => CL(16:1(9Z)/22:5(4Z,7Z,10Z,13Z,16Z)/16:1(9Z)/22:5(7Z,10Z,13Z,16Z,19Z)) + Cytidine monophosphate
PG(16:1(9Z)/22:5(4Z,7Z,10Z,13Z,16Z)) + CDP-DG(16:1(9Z)/22:6(4Z,7Z,10Z,13Z,16Z,19Z)) => CL(16:1(9Z)/22:5(4Z,7Z,10Z,13Z,16Z)/16:1(9Z)/22:6(4Z,7Z,10Z,13Z,16Z,19Z)) + Cytidine monophosphate
PG(16:1(9Z)/22:5(4Z,7Z,10Z,13Z,16Z)) + CDP-DG(18:1(11Z)/16:1(9Z)) => CL(16:1(9Z)/22:5(4Z,7Z,10Z,13Z,16Z)/18:1(11Z)/16:1(9Z)) + Cytidine monophosphate
PG(16:1(9Z)/22:5(4Z,7Z,10Z,13Z,16Z)) + CDP-DG(18:1(11Z)/18:1(11Z)) => CL(16:1(9Z)/22:5(4Z,7Z,10Z,13Z,16Z)/18:1(11Z)/18:1(11Z)) + Cytidine monophosphate
PG(16:1(9Z)/22:5(4Z,7Z,10Z,13Z,16Z)) + CDP-DG(18:1(11Z)/18:1(9Z)) => CL(16:1(9Z)/22:5(4Z,7Z,10Z,13Z,16Z)/18:1(11Z)/18:1(9Z)) + Cytidine monophosphate
PG(16:1(9Z)/22:5(4Z,7Z,10Z,13Z,16Z)) + CDP-DG(18:1(11Z)/22:5(4Z,7Z,10Z,13Z,16Z)) => CL(16:1(9Z)/22:5(4Z,7Z,10Z,13Z,16Z)/18:1(11Z)/22:5(4Z,7Z,10Z,13Z,16Z)) + Cytidine monophosphate
PG(16:1(9Z)/22:5(4Z,7Z,10Z,13Z,16Z)) + CDP-DG(18:1(11Z)/22:5(7Z,10Z,13Z,16Z,19Z)) => CL(16:1(9Z)/22:5(4Z,7Z,10Z,13Z,16Z)/18:1(11Z)/22:5(7Z,10Z,13Z,16Z,19Z)) + Cytidine monophosphate
PG(16:1(9Z)/22:5(4Z,7Z,10Z,13Z,16Z)) + CDP-DG(18:1(9Z)/16:1(9Z)) => CL(16:1(9Z)/22:5(4Z,7Z,10Z,13Z,16Z)/18:1(9Z)/16:1(9Z)) + Cytidine monophosphate
PG(16:1(9Z)/22:5(4Z,7Z,10Z,13Z,16Z)) + CDP-DG(18:1(9Z)/18:1(11Z)) => CL(16:1(9Z)/22:5(4Z,7Z,10Z,13Z,16Z)/18:1(9Z)/18:1(11Z)) + Cytidine monophosphate
PG(16:1(9Z)/22:5(4Z,7Z,10Z,13Z,16Z)) + CDP-DG(18:1(9Z)/18:1(9Z)) => CL(16:1(9Z)/22:5(4Z,7Z,10Z,13Z,16Z)/18:1(9Z)/18:1(9Z)) + Cytidine monophosphate
PG(16:1(9Z)/22:5(4Z,7Z,10Z,13Z,16Z)) + CDP-DG(18:1(9Z)/22:5(4Z,7Z,10Z,13Z,16Z)) => CL(16:1(9Z)/22:5(4Z,7Z,10Z,13Z,16Z)/18:1(9Z)/22:5(4Z,7Z,10Z,13Z,16Z)) + Cytidine monophosphate
PG(16:1(9Z)/22:5(4Z,7Z,10Z,13Z,16Z)) + CDP-DG(18:1(9Z)/22:5(7Z,10Z,13Z,16Z,19Z)) => CL(16:1(9Z)/22:5(4Z,7Z,10Z,13Z,16Z)/18:1(9Z)/22:5(7Z,10Z,13Z,16Z,19Z)) + Cytidine monophosphate
PG(16:1(9Z)/22:5(4Z,7Z,10Z,13Z,16Z)) + CDP-DG(18:2(9Z,12Z)/16:1(9Z)) => CL(16:1(9Z)/22:5(4Z,7Z,10Z,13Z,16Z)/18:2(9Z,12Z)/16:1(9Z)) + Cytidine monophosphate
PG(16:1(9Z)/22:5(4Z,7Z,10Z,13Z,16Z)) + CDP-DG(18:2(9Z,12Z)/18:2(9Z,12Z)) => CL(16:1(9Z)/22:5(4Z,7Z,10Z,13Z,16Z)/18:2(9Z,12Z)/18:2(9Z,12Z)) + Cytidine monophosphate
PG(16:1(9Z)/22:5(4Z,7Z,10Z,13Z,16Z)) + CDP-DG(18:2(9Z,12Z)/22:5(4Z,7Z,10Z,13Z,16Z)) => CL(16:1(9Z)/22:5(4Z,7Z,10Z,13Z,16Z)/18:2(9Z,12Z)/22:5(4Z,7Z,10Z,13Z,16Z)) + Cytidine monophosphate
PG(16:1(9Z)/22:5(4Z,7Z,10Z,13Z,16Z)) + CDP-DG(18:2(9Z,12Z)/22:5(7Z,10Z,13Z,16Z,19Z)) => CL(16:1(9Z)/22:5(4Z,7Z,10Z,13Z,16Z)/18:2(9Z,12Z)/22:5(7Z,10Z,13Z,16Z,19Z)) + Cytidine monophosphate
PG(16:1(9Z)/22:5(4Z,7Z,10Z,13Z,16Z)) + CDP-DG(20:4(5Z,8Z,11Z,14Z)/16:1(9Z)) => CL(16:1(9Z)/22:5(4Z,7Z,10Z,13Z,16Z)/20:4(5Z,8Z,11Z,14Z)/16:1(9Z)) + Cytidine monophosphate
PG(16:1(9Z)/22:5(4Z,7Z,10Z,13Z,16Z)) + CDP-DG(20:4(5Z,8Z,11Z,14Z)/20:4(5Z,8Z,11Z,14Z)) => CL(16:1(9Z)/22:5(4Z,7Z,10Z,13Z,16Z)/20:4(5Z,8Z,11Z,14Z)/20:4(5Z,8Z,11Z,14Z)) + Cytidine monophosphate
PG(16:1(9Z)/22:5(4Z,7Z,10Z,13Z,16Z)) + CDP-DG(20:4(5Z,8Z,11Z,14Z)/22:5(4Z,7Z,10Z,13Z,16Z)) => CL(16:1(9Z)/22:5(4Z,7Z,10Z,13Z,16Z)/20:4(5Z,8Z,11Z,14Z)/22:5(4Z,7Z,10Z,13Z,16Z)) + Cytidine monophosphate
PG(16:1(9Z)/22:5(4Z,7Z,10Z,13Z,16Z)) + CDP-DG(20:4(5Z,8Z,11Z,14Z)/22:5(7Z,10Z,13Z,16Z,19Z)) => CL(16:1(9Z)/22:5(4Z,7Z,10Z,13Z,16Z)/20:4(5Z,8Z,11Z,14Z)/22:5(7Z,10Z,13Z,16Z,19Z)) + Cytidine monophosphate
PG(16:1(9Z)/22:5(4Z,7Z,10Z,13Z,16Z)) + CDP-DG(22:5(4Z,7Z,10Z,13Z,16Z)/16:0) => CL(16:1(9Z)/22:5(4Z,7Z,10Z,13Z,16Z)/22:5(4Z,7Z,10Z,13Z,16Z)/16:0) + Cytidine monophosphate
PG(16:1(9Z)/22:5(4Z,7Z,10Z,13Z,16Z)) + CDP-DG(22:5(4Z,7Z,10Z,13Z,16Z)/16:1(9Z)) => CL(16:1(9Z)/22:5(4Z,7Z,10Z,13Z,16Z)/22:5(4Z,7Z,10Z,13Z,16Z)/16:1(9Z)) + Cytidine monophosphate
PG(16:1(9Z)/22:5(4Z,7Z,10Z,13Z,16Z)) + CDP-DG(22:5(4Z,7Z,10Z,13Z,16Z)/18:0) => CL(16:1(9Z)/22:5(4Z,7Z,10Z,13Z,16Z)/22:5(4Z,7Z,10Z,13Z,16Z)/18:0) + Cytidine monophosphate
PG(16:1(9Z)/22:5(4Z,7Z,10Z,13Z,16Z)) + CDP-DG(22:5(4Z,7Z,10Z,13Z,16Z)/18:1(11Z)) => CL(16:1(9Z)/22:5(4Z,7Z,10Z,13Z,16Z)/22:5(4Z,7Z,10Z,13Z,16Z)/18:1(11Z)) + Cytidine monophosphate
PG(16:1(9Z)/22:5(4Z,7Z,10Z,13Z,16Z)) + CDP-DG(22:5(4Z,7Z,10Z,13Z,16Z)/18:1(9Z)) => CL(16:1(9Z)/22:5(4Z,7Z,10Z,13Z,16Z)/22:5(4Z,7Z,10Z,13Z,16Z)/18:1(9Z)) + Cytidine monophosphate
PG(16:1(9Z)/22:5(4Z,7Z,10Z,13Z,16Z)) + CDP-DG(22:5(4Z,7Z,10Z,13Z,16Z)/18:2(9Z,12Z)) => CL(16:1(9Z)/22:5(4Z,7Z,10Z,13Z,16Z)/22:5(4Z,7Z,10Z,13Z,16Z)/18:2(9Z,12Z)) + Cytidine monophosphate
PG(16:1(9Z)/22:5(4Z,7Z,10Z,13Z,16Z)) + CDP-DG(22:5(4Z,7Z,10Z,13Z,16Z)/20:4(5Z,8Z,11Z,14Z)) => CL(16:1(9Z)/22:5(4Z,7Z,10Z,13Z,16Z)/22:5(4Z,7Z,10Z,13Z,16Z)/20:4(5Z,8Z,11Z,14Z)) + Cytidine monophosphate
PG(16:1(9Z)/22:5(4Z,7Z,10Z,13Z,16Z)) + CDP-DG(22:5(4Z,7Z,10Z,13Z,16Z)/22:5(4Z,7Z,10Z,13Z,16Z)) => CL(16:1(9Z)/22:5(4Z,7Z,10Z,13Z,16Z)/22:5(4Z,7Z,10Z,13Z,16Z)/22:5(4Z,7Z,10Z,13Z,16Z)) + Cytidine monophosphate
PG(16:1(9Z)/22:5(4Z,7Z,10Z,13Z,16Z)) + CDP-DG(22:5(4Z,7Z,10Z,13Z,16Z)/22:5(7Z,10Z,13Z,16Z,19Z)) => CL(16:1(9Z)/22:5(4Z,7Z,10Z,13Z,16Z)/22:5(4Z,7Z,10Z,13Z,16Z)/22:5(7Z,10Z,13Z,16Z,19Z)) + Cytidine monophosphate
PG(16:1(9Z)/22:5(4Z,7Z,10Z,13Z,16Z)) + CDP-DG(22:5(4Z,7Z,10Z,13Z,16Z)/22:6(4Z,7Z,10Z,13Z,16Z,19Z)) => CL(16:1(9Z)/22:5(4Z,7Z,10Z,13Z,16Z)/22:5(4Z,7Z,10Z,13Z,16Z)/22:6(4Z,7Z,10Z,13Z,16Z,19Z)) + Cytidine monophosphate
PG(16:1(9Z)/22:5(4Z,7Z,10Z,13Z,16Z)) + CDP-DG(22:5(7Z,10Z,13Z,16Z,19Z)/16:0) => CL(16:1(9Z)/22:5(4Z,7Z,10Z,13Z,16Z)/22:5(7Z,10Z,13Z,16Z,19Z)/16:0) + Cytidine monophosphate
PG(16:1(9Z)/22:5(4Z,7Z,10Z,13Z,16Z)) + CDP-DG(22:5(7Z,10Z,13Z,16Z,19Z)/16:1(9Z)) => CL(16:1(9Z)/22:5(4Z,7Z,10Z,13Z,16Z)/22:5(7Z,10Z,13Z,16Z,19Z)/16:1(9Z)) + Cytidine monophosphate
PG(16:1(9Z)/22:5(4Z,7Z,10Z,13Z,16Z)) + CDP-DG(22:5(7Z,10Z,13Z,16Z,19Z)/18:0) => CL(16:1(9Z)/22:5(4Z,7Z,10Z,13Z,16Z)/22:5(7Z,10Z,13Z,16Z,19Z)/18:0) + Cytidine monophosphate
PG(16:1(9Z)/22:5(4Z,7Z,10Z,13Z,16Z)) + CDP-DG(22:5(7Z,10Z,13Z,16Z,19Z)/18:1(11Z)) => CL(16:1(9Z)/22:5(4Z,7Z,10Z,13Z,16Z)/22:5(7Z,10Z,13Z,16Z,19Z)/18:1(11Z)) + Cytidine monophosphate
PG(16:1(9Z)/22:5(4Z,7Z,10Z,13Z,16Z)) + CDP-DG(22:5(7Z,10Z,13Z,16Z,19Z)/18:1(9Z)) => CL(16:1(9Z)/22:5(4Z,7Z,10Z,13Z,16Z)/22:5(7Z,10Z,13Z,16Z,19Z)/18:1(9Z)) + Cytidine monophosphate
PG(16:1(9Z)/22:5(4Z,7Z,10Z,13Z,16Z)) + CDP-DG(22:5(7Z,10Z,13Z,16Z,19Z)/18:2(9Z,12Z)) => CL(16:1(9Z)/22:5(4Z,7Z,10Z,13Z,16Z)/22:5(7Z,10Z,13Z,16Z,19Z)/18:2(9Z,12Z)) + Cytidine monophosphate
PG(16:1(9Z)/22:5(4Z,7Z,10Z,13Z,16Z)) + CDP-DG(22:5(7Z,10Z,13Z,16Z,19Z)/20:4(5Z,8Z,11Z,14Z)) => CL(16:1(9Z)/22:5(4Z,7Z,10Z,13Z,16Z)/22:5(7Z,10Z,13Z,16Z,19Z)/20:4(5Z,8Z,11Z,14Z)) + Cytidine monophosphate
PG(16:1(9Z)/22:5(4Z,7Z,10Z,13Z,16Z)) + CDP-DG(22:5(7Z,10Z,13Z,16Z,19Z)/22:5(4Z,7Z,10Z,13Z,16Z)) => CL(16:1(9Z)/22:5(4Z,7Z,10Z,13Z,16Z)/22:5(7Z,10Z,13Z,16Z,19Z)/22:5(4Z,7Z,10Z,13Z,16Z)) + Cytidine monophosphate
PG(16:1(9Z)/22:5(4Z,7Z,10Z,13Z,16Z)) + CDP-DG(22:5(7Z,10Z,13Z,16Z,19Z)/22:5(7Z,10Z,13Z,16Z,19Z)) => CL(16:1(9Z)/22:5(4Z,7Z,10Z,13Z,16Z)/22:5(7Z,10Z,13Z,16Z,19Z)/22:5(7Z,10Z,13Z,16Z,19Z)) + Cytidine monophosphate
PG(16:1(9Z)/22:5(4Z,7Z,10Z,13Z,16Z)) + CDP-DG(22:5(7Z,10Z,13Z,16Z,19Z)/22:6(4Z,7Z,10Z,13Z,16Z,19Z)) => CL(16:1(9Z)/22:5(4Z,7Z,10Z,13Z,16Z)/22:5(7Z,10Z,13Z,16Z,19Z)/22:6(4Z,7Z,10Z,13Z,16Z,19Z)) + Cytidine monophosphate
PG(16:1(9Z)/22:5(4Z,7Z,10Z,13Z,16Z)) + CDP-DG(22:6(4Z,7Z,10Z,13Z,16Z,19Z)/16:1(9Z)) => CL(16:1(9Z)/22:5(4Z,7Z,10Z,13Z,16Z)/22:6(4Z,7Z,10Z,13Z,16Z,19Z)/16:1(9Z)) + Cytidine monophosphate
PG(16:1(9Z)/22:5(4Z,7Z,10Z,13Z,16Z)) + CDP-DG(22:6(4Z,7Z,10Z,13Z,16Z,19Z)/22:5(4Z,7Z,10Z,13Z,16Z)) => CL(16:1(9Z)/22:5(4Z,7Z,10Z,13Z,16Z)/22:6(4Z,7Z,10Z,13Z,16Z,19Z)/22:5(4Z,7Z,10Z,13Z,16Z)) + Cytidine monophosphate
PG(16:1(9Z)/22:5(4Z,7Z,10Z,13Z,16Z)) + CDP-DG(22:6(4Z,7Z,10Z,13Z,16Z,19Z)/22:5(7Z,10Z,13Z,16Z,19Z)) => CL(16:1(9Z)/22:5(4Z,7Z,10Z,13Z,16Z)/22:6(4Z,7Z,10Z,13Z,16Z,19Z)/22:5(7Z,10Z,13Z,16Z,19Z)) + Cytidine monophosphate
PG(16:1(9Z)/22:5(4Z,7Z,10Z,13Z,16Z)) + CDP-DG(22:6(4Z,7Z,10Z,13Z,16Z,19Z)/22:6(4Z,7Z,10Z,13Z,16Z,19Z)) => CL(16:1(9Z)/22:5(4Z,7Z,10Z,13Z,16Z)/22:6(4Z,7Z,10Z,13Z,16Z,19Z)/22:6(4Z,7Z,10Z,13Z,16Z,19Z)) + Cytidine monophosphate
PG(16:1(9Z)/22:5(7Z,10Z,13Z,16Z,19Z)) + CDP-DG(16:1(9Z)/22:5(7Z,10Z,13Z,16Z,19Z)) => CL(16:1(9Z)/22:5(7Z,10Z,13Z,16Z,19Z)/16:1(9Z)/22:5(7Z,10Z,13Z,16Z,19Z)) + Cytidine monophosphate
PG(16:1(9Z)/22:5(7Z,10Z,13Z,16Z,19Z)) + CDP-DG(16:1(9Z)/22:6(4Z,7Z,10Z,13Z,16Z,19Z)) => CL(16:1(9Z)/22:5(7Z,10Z,13Z,16Z,19Z)/16:1(9Z)/22:6(4Z,7Z,10Z,13Z,16Z,19Z)) + Cytidine monophosphate
PG(16:1(9Z)/22:5(7Z,10Z,13Z,16Z,19Z)) + CDP-DG(18:1(11Z)/16:1(9Z)) => CL(16:1(9Z)/22:5(7Z,10Z,13Z,16Z,19Z)/18:1(11Z)/16:1(9Z)) + Cytidine monophosphate
PG(16:1(9Z)/22:5(7Z,10Z,13Z,16Z,19Z)) + CDP-DG(18:1(11Z)/18:1(11Z)) => CL(16:1(9Z)/22:5(7Z,10Z,13Z,16Z,19Z)/18:1(11Z)/18:1(11Z)) + Cytidine monophosphate
PG(16:1(9Z)/22:5(7Z,10Z,13Z,16Z,19Z)) + CDP-DG(18:1(11Z)/18:1(9Z)) => CL(16:1(9Z)/22:5(7Z,10Z,13Z,16Z,19Z)/18:1(11Z)/18:1(9Z)) + Cytidine monophosphate
PG(16:1(9Z)/22:5(7Z,10Z,13Z,16Z,19Z)) + CDP-DG(18:1(11Z)/22:5(4Z,7Z,10Z,13Z,16Z)) => CL(16:1(9Z)/22:5(7Z,10Z,13Z,16Z,19Z)/18:1(11Z)/22:5(4Z,7Z,10Z,13Z,16Z)) + Cytidine monophosphate
PG(16:1(9Z)/22:5(7Z,10Z,13Z,16Z,19Z)) + CDP-DG(18:1(11Z)/22:5(7Z,10Z,13Z,16Z,19Z)) => CL(16:1(9Z)/22:5(7Z,10Z,13Z,16Z,19Z)/18:1(11Z)/22:5(7Z,10Z,13Z,16Z,19Z)) + Cytidine monophosphate
PG(16:1(9Z)/22:5(7Z,10Z,13Z,16Z,19Z)) + CDP-DG(18:1(9Z)/16:1(9Z)) => CL(16:1(9Z)/22:5(7Z,10Z,13Z,16Z,19Z)/18:1(9Z)/16:1(9Z)) + Cytidine monophosphate
PG(16:1(9Z)/22:5(7Z,10Z,13Z,16Z,19Z)) + CDP-DG(18:1(9Z)/18:1(11Z)) => CL(16:1(9Z)/22:5(7Z,10Z,13Z,16Z,19Z)/18:1(9Z)/18:1(11Z)) + Cytidine monophosphate
PG(16:1(9Z)/22:5(7Z,10Z,13Z,16Z,19Z)) + CDP-DG(18:1(9Z)/18:1(9Z)) => CL(16:1(9Z)/22:5(7Z,10Z,13Z,16Z,19Z)/18:1(9Z)/18:1(9Z)) + Cytidine monophosphate
PG(16:1(9Z)/22:5(7Z,10Z,13Z,16Z,19Z)) + CDP-DG(18:1(9Z)/22:5(4Z,7Z,10Z,13Z,16Z)) => CL(16:1(9Z)/22:5(7Z,10Z,13Z,16Z,19Z)/18:1(9Z)/22:5(4Z,7Z,10Z,13Z,16Z)) + Cytidine monophosphate
PG(16:1(9Z)/22:5(7Z,10Z,13Z,16Z,19Z)) + CDP-DG(18:1(9Z)/22:5(7Z,10Z,13Z,16Z,19Z)) => CL(16:1(9Z)/22:5(7Z,10Z,13Z,16Z,19Z)/18:1(9Z)/22:5(7Z,10Z,13Z,16Z,19Z)) + Cytidine monophosphate
PG(16:1(9Z)/22:5(7Z,10Z,13Z,16Z,19Z)) + CDP-DG(18:2(9Z,12Z)/16:1(9Z)) => CL(16:1(9Z)/22:5(7Z,10Z,13Z,16Z,19Z)/18:2(9Z,12Z)/16:1(9Z)) + Cytidine monophosphate
PG(16:1(9Z)/22:5(7Z,10Z,13Z,16Z,19Z)) + CDP-DG(18:2(9Z,12Z)/18:2(9Z,12Z)) => CL(16:1(9Z)/22:5(7Z,10Z,13Z,16Z,19Z)/18:2(9Z,12Z)/18:2(9Z,12Z)) + Cytidine monophosphate
PG(16:1(9Z)/22:5(7Z,10Z,13Z,16Z,19Z)) + CDP-DG(18:2(9Z,12Z)/22:5(4Z,7Z,10Z,13Z,16Z)) => CL(16:1(9Z)/22:5(7Z,10Z,13Z,16Z,19Z)/18:2(9Z,12Z)/22:5(4Z,7Z,10Z,13Z,16Z)) + Cytidine monophosphate
PG(16:1(9Z)/22:5(7Z,10Z,13Z,16Z,19Z)) + CDP-DG(18:2(9Z,12Z)/22:5(7Z,10Z,13Z,16Z,19Z)) => CL(16:1(9Z)/22:5(7Z,10Z,13Z,16Z,19Z)/18:2(9Z,12Z)/22:5(7Z,10Z,13Z,16Z,19Z)) + Cytidine monophosphate
PG(16:1(9Z)/22:5(7Z,10Z,13Z,16Z,19Z)) + CDP-DG(20:4(5Z,8Z,11Z,14Z)/16:1(9Z)) => CL(16:1(9Z)/22:5(7Z,10Z,13Z,16Z,19Z)/20:4(5Z,8Z,11Z,14Z)/16:1(9Z)) + Cytidine monophosphate
PG(16:1(9Z)/22:5(7Z,10Z,13Z,16Z,19Z)) + CDP-DG(20:4(5Z,8Z,11Z,14Z)/20:4(5Z,8Z,11Z,14Z)) => CL(16:1(9Z)/22:5(7Z,10Z,13Z,16Z,19Z)/20:4(5Z,8Z,11Z,14Z)/20:4(5Z,8Z,11Z,14Z)) + Cytidine monophosphate
PG(16:1(9Z)/22:5(7Z,10Z,13Z,16Z,19Z)) + CDP-DG(20:4(5Z,8Z,11Z,14Z)/22:5(4Z,7Z,10Z,13Z,16Z)) => CL(16:1(9Z)/22:5(7Z,10Z,13Z,16Z,19Z)/20:4(5Z,8Z,11Z,14Z)/22:5(4Z,7Z,10Z,13Z,16Z)) + Cytidine monophosphate
PG(16:1(9Z)/22:5(7Z,10Z,13Z,16Z,19Z)) + CDP-DG(20:4(5Z,8Z,11Z,14Z)/22:5(7Z,10Z,13Z,16Z,19Z)) => CL(16:1(9Z)/22:5(7Z,10Z,13Z,16Z,19Z)/20:4(5Z,8Z,11Z,14Z)/22:5(7Z,10Z,13Z,16Z,19Z)) + Cytidine monophosphate
PG(16:1(9Z)/22:5(7Z,10Z,13Z,16Z,19Z)) + CDP-DG(22:5(4Z,7Z,10Z,13Z,16Z)/16:0) => CL(16:1(9Z)/22:5(7Z,10Z,13Z,16Z,19Z)/22:5(4Z,7Z,10Z,13Z,16Z)/16:0) + Cytidine monophosphate
PG(16:1(9Z)/22:5(7Z,10Z,13Z,16Z,19Z)) + CDP-DG(22:5(4Z,7Z,10Z,13Z,16Z)/16:1(9Z)) => CL(16:1(9Z)/22:5(7Z,10Z,13Z,16Z,19Z)/22:5(4Z,7Z,10Z,13Z,16Z)/16:1(9Z)) + Cytidine monophosphate
PG(16:1(9Z)/22:5(7Z,10Z,13Z,16Z,19Z)) + CDP-DG(22:5(4Z,7Z,10Z,13Z,16Z)/18:0) => CL(16:1(9Z)/22:5(7Z,10Z,13Z,16Z,19Z)/22:5(4Z,7Z,10Z,13Z,16Z)/18:0) + Cytidine monophosphate
PG(16:1(9Z)/22:5(7Z,10Z,13Z,16Z,19Z)) + CDP-DG(22:5(4Z,7Z,10Z,13Z,16Z)/18:1(11Z)) => CL(16:1(9Z)/22:5(7Z,10Z,13Z,16Z,19Z)/22:5(4Z,7Z,10Z,13Z,16Z)/18:1(11Z)) + Cytidine monophosphate
PG(16:1(9Z)/22:5(7Z,10Z,13Z,16Z,19Z)) + CDP-DG(22:5(4Z,7Z,10Z,13Z,16Z)/18:1(9Z)) => CL(16:1(9Z)/22:5(7Z,10Z,13Z,16Z,19Z)/22:5(4Z,7Z,10Z,13Z,16Z)/18:1(9Z)) + Cytidine monophosphate
PG(16:1(9Z)/22:5(7Z,10Z,13Z,16Z,19Z)) + CDP-DG(22:5(4Z,7Z,10Z,13Z,16Z)/18:2(9Z,12Z)) => CL(16:1(9Z)/22:5(7Z,10Z,13Z,16Z,19Z)/22:5(4Z,7Z,10Z,13Z,16Z)/18:2(9Z,12Z)) + Cytidine monophosphate
PG(16:1(9Z)/22:5(7Z,10Z,13Z,16Z,19Z)) + CDP-DG(22:5(4Z,7Z,10Z,13Z,16Z)/20:4(5Z,8Z,11Z,14Z)) => CL(16:1(9Z)/22:5(7Z,10Z,13Z,16Z,19Z)/22:5(4Z,7Z,10Z,13Z,16Z)/20:4(5Z,8Z,11Z,14Z)) + Cytidine monophosphate
PG(16:1(9Z)/22:5(7Z,10Z,13Z,16Z,19Z)) + CDP-DG(22:5(4Z,7Z,10Z,13Z,16Z)/22:5(4Z,7Z,10Z,13Z,16Z)) => CL(16:1(9Z)/22:5(7Z,10Z,13Z,16Z,19Z)/22:5(4Z,7Z,10Z,13Z,16Z)/22:5(4Z,7Z,10Z,13Z,16Z)) + Cytidine monophosphate
PG(16:1(9Z)/22:5(7Z,10Z,13Z,16Z,19Z)) + CDP-DG(22:5(4Z,7Z,10Z,13Z,16Z)/22:5(7Z,10Z,13Z,16Z,19Z)) => CL(16:1(9Z)/22:5(7Z,10Z,13Z,16Z,19Z)/22:5(4Z,7Z,10Z,13Z,16Z)/22:5(7Z,10Z,13Z,16Z,19Z)) + Cytidine monophosphate
PG(16:1(9Z)/22:5(7Z,10Z,13Z,16Z,19Z)) + CDP-DG(22:5(4Z,7Z,10Z,13Z,16Z)/22:6(4Z,7Z,10Z,13Z,16Z,19Z)) => CL(16:1(9Z)/22:5(7Z,10Z,13Z,16Z,19Z)/22:5(4Z,7Z,10Z,13Z,16Z)/22:6(4Z,7Z,10Z,13Z,16Z,19Z)) + Cytidine monophosphate
PG(16:1(9Z)/22:5(7Z,10Z,13Z,16Z,19Z)) + CDP-DG(22:5(7Z,10Z,13Z,16Z,19Z)/16:0) => CL(16:1(9Z)/22:5(7Z,10Z,13Z,16Z,19Z)/22:5(7Z,10Z,13Z,16Z,19Z)/16:0) + Cytidine monophosphate
PG(16:1(9Z)/22:5(7Z,10Z,13Z,16Z,19Z)) + CDP-DG(22:5(7Z,10Z,13Z,16Z,19Z)/16:1(9Z)) => CL(16:1(9Z)/22:5(7Z,10Z,13Z,16Z,19Z)/22:5(7Z,10Z,13Z,16Z,19Z)/16:1(9Z)) + Cytidine monophosphate
PG(16:1(9Z)/22:5(7Z,10Z,13Z,16Z,19Z)) + CDP-DG(22:5(7Z,10Z,13Z,16Z,19Z)/18:0) => CL(16:1(9Z)/22:5(7Z,10Z,13Z,16Z,19Z)/22:5(7Z,10Z,13Z,16Z,19Z)/18:0) + Cytidine monophosphate
PG(16:1(9Z)/22:5(7Z,10Z,13Z,16Z,19Z)) + CDP-DG(22:5(7Z,10Z,13Z,16Z,19Z)/18:1(11Z)) => CL(16:1(9Z)/22:5(7Z,10Z,13Z,16Z,19Z)/22:5(7Z,10Z,13Z,16Z,19Z)/18:1(11Z)) + Cytidine monophosphate
PG(16:1(9Z)/22:5(7Z,10Z,13Z,16Z,19Z)) + CDP-DG(22:5(7Z,10Z,13Z,16Z,19Z)/18:1(9Z)) => CL(16:1(9Z)/22:5(7Z,10Z,13Z,16Z,19Z)/22:5(7Z,10Z,13Z,16Z,19Z)/18:1(9Z)) + Cytidine monophosphate
PG(16:1(9Z)/22:5(7Z,10Z,13Z,16Z,19Z)) + CDP-DG(22:5(7Z,10Z,13Z,16Z,19Z)/18:2(9Z,12Z)) => CL(16:1(9Z)/22:5(7Z,10Z,13Z,16Z,19Z)/22:5(7Z,10Z,13Z,16Z,19Z)/18:2(9Z,12Z)) + Cytidine monophosphate
PG(16:1(9Z)/22:5(7Z,10Z,13Z,16Z,19Z)) + CDP-DG(22:5(7Z,10Z,13Z,16Z,19Z)/20:4(5Z,8Z,11Z,14Z)) => CL(16:1(9Z)/22:5(7Z,10Z,13Z,16Z,19Z)/22:5(7Z,10Z,13Z,16Z,19Z)/20:4(5Z,8Z,11Z,14Z)) + Cytidine monophosphate
PG(16:1(9Z)/22:5(7Z,10Z,13Z,16Z,19Z)) + CDP-DG(22:5(7Z,10Z,13Z,16Z,19Z)/22:5(4Z,7Z,10Z,13Z,16Z)) => CL(16:1(9Z)/22:5(7Z,10Z,13Z,16Z,19Z)/22:5(7Z,10Z,13Z,16Z,19Z)/22:5(4Z,7Z,10Z,13Z,16Z)) + Cytidine monophosphate
PG(16:1(9Z)/22:5(7Z,10Z,13Z,16Z,19Z)) + CDP-DG(22:5(7Z,10Z,13Z,16Z,19Z)/22:5(7Z,10Z,13Z,16Z,19Z)) => CL(16:1(9Z)/22:5(7Z,10Z,13Z,16Z,19Z)/22:5(7Z,10Z,13Z,16Z,19Z)/22:5(7Z,10Z,13Z,16Z,19Z)) + Cytidine monophosphate
PG(16:1(9Z)/22:5(7Z,10Z,13Z,16Z,19Z)) + CDP-DG(22:5(7Z,10Z,13Z,16Z,19Z)/22:6(4Z,7Z,10Z,13Z,16Z,19Z)) => CL(16:1(9Z)/22:5(7Z,10Z,13Z,16Z,19Z)/22:5(7Z,10Z,13Z,16Z,19Z)/22:6(4Z,7Z,10Z,13Z,16Z,19Z)) + Cytidine monophosphate
PG(16:1(9Z)/22:5(7Z,10Z,13Z,16Z,19Z)) + CDP-DG(22:6(4Z,7Z,10Z,13Z,16Z,19Z)/16:1(9Z)) => CL(16:1(9Z)/22:5(7Z,10Z,13Z,16Z,19Z)/22:6(4Z,7Z,10Z,13Z,16Z,19Z)/16:1(9Z)) + Cytidine monophosphate
PG(16:1(9Z)/22:5(7Z,10Z,13Z,16Z,19Z)) + CDP-DG(22:6(4Z,7Z,10Z,13Z,16Z,19Z)/22:5(4Z,7Z,10Z,13Z,16Z)) => CL(16:1(9Z)/22:5(7Z,10Z,13Z,16Z,19Z)/22:6(4Z,7Z,10Z,13Z,16Z,19Z)/22:5(4Z,7Z,10Z,13Z,16Z)) + Cytidine monophosphate
PG(16:1(9Z)/22:5(7Z,10Z,13Z,16Z,19Z)) + CDP-DG(22:6(4Z,7Z,10Z,13Z,16Z,19Z)/22:5(7Z,10Z,13Z,16Z,19Z)) => CL(16:1(9Z)/22:5(7Z,10Z,13Z,16Z,19Z)/22:6(4Z,7Z,10Z,13Z,16Z,19Z)/22:5(7Z,10Z,13Z,16Z,19Z)) + Cytidine monophosphate
PG(16:1(9Z)/22:5(7Z,10Z,13Z,16Z,19Z)) + CDP-DG(22:6(4Z,7Z,10Z,13Z,16Z,19Z)/22:6(4Z,7Z,10Z,13Z,16Z,19Z)) => CL(16:1(9Z)/22:5(7Z,10Z,13Z,16Z,19Z)/22:6(4Z,7Z,10Z,13Z,16Z,19Z)/22:6(4Z,7Z,10Z,13Z,16Z,19Z)) + Cytidine monophosphate
PG(16:1(9Z)/22:6(4Z,7Z,10Z,13Z,16Z,19Z)) + CDP-DG(16:1(9Z)/22:6(4Z,7Z,10Z,13Z,16Z,19Z)) => CL(16:1(9Z)/22:6(4Z,7Z,10Z,13Z,16Z,19Z)/16:1(9Z)/22:6(4Z,7Z,10Z,13Z,16Z,19Z)) + Cytidine monophosphate
PG(16:1(9Z)/22:6(4Z,7Z,10Z,13Z,16Z,19Z)) + CDP-DG(18:1(11Z)/16:1(9Z)) => CL(16:1(9Z)/22:6(4Z,7Z,10Z,13Z,16Z,19Z)/18:1(11Z)/16:1(9Z)) + Cytidine monophosphate
PG(16:1(9Z)/22:6(4Z,7Z,10Z,13Z,16Z,19Z)) + CDP-DG(18:1(11Z)/18:1(11Z)) => CL(16:1(9Z)/22:6(4Z,7Z,10Z,13Z,16Z,19Z)/18:1(11Z)/18:1(11Z)) + Cytidine monophosphate
PG(16:1(9Z)/22:6(4Z,7Z,10Z,13Z,16Z,19Z)) + CDP-DG(18:1(11Z)/18:1(9Z)) => CL(16:1(9Z)/22:6(4Z,7Z,10Z,13Z,16Z,19Z)/18:1(11Z)/18:1(9Z)) + Cytidine monophosphate
PG(16:1(9Z)/22:6(4Z,7Z,10Z,13Z,16Z,19Z)) + CDP-DG(18:1(11Z)/22:6(4Z,7Z,10Z,13Z,16Z,19Z)) => CL(16:1(9Z)/22:6(4Z,7Z,10Z,13Z,16Z,19Z)/18:1(11Z)/22:6(4Z,7Z,10Z,13Z,16Z,19Z)) + Cytidine monophosphate
PG(16:1(9Z)/22:6(4Z,7Z,10Z,13Z,16Z,19Z)) + CDP-DG(18:1(9Z)/16:1(9Z)) => CL(16:1(9Z)/22:6(4Z,7Z,10Z,13Z,16Z,19Z)/18:1(9Z)/16:1(9Z)) + Cytidine monophosphate
PG(16:1(9Z)/22:6(4Z,7Z,10Z,13Z,16Z,19Z)) + CDP-DG(18:1(9Z)/18:1(11Z)) => CL(16:1(9Z)/22:6(4Z,7Z,10Z,13Z,16Z,19Z)/18:1(9Z)/18:1(11Z)) + Cytidine monophosphate
PG(16:1(9Z)/22:6(4Z,7Z,10Z,13Z,16Z,19Z)) + CDP-DG(18:1(9Z)/18:1(9Z)) => CL(16:1(9Z)/22:6(4Z,7Z,10Z,13Z,16Z,19Z)/18:1(9Z)/18:1(9Z)) + Cytidine monophosphate
PG(16:1(9Z)/22:6(4Z,7Z,10Z,13Z,16Z,19Z)) + CDP-DG(18:1(9Z)/22:6(4Z,7Z,10Z,13Z,16Z,19Z)) => CL(16:1(9Z)/22:6(4Z,7Z,10Z,13Z,16Z,19Z)/18:1(9Z)/22:6(4Z,7Z,10Z,13Z,16Z,19Z)) + Cytidine monophosphate
PG(16:1(9Z)/22:6(4Z,7Z,10Z,13Z,16Z,19Z)) + CDP-DG(18:2(9Z,12Z)/16:1(9Z)) => CL(16:1(9Z)/22:6(4Z,7Z,10Z,13Z,16Z,19Z)/18:2(9Z,12Z)/16:1(9Z)) + Cytidine monophosphate
PG(16:1(9Z)/22:6(4Z,7Z,10Z,13Z,16Z,19Z)) + CDP-DG(18:2(9Z,12Z)/18:2(9Z,12Z)) => CL(16:1(9Z)/22:6(4Z,7Z,10Z,13Z,16Z,19Z)/18:2(9Z,12Z)/18:2(9Z,12Z)) + Cytidine monophosphate
PG(16:1(9Z)/22:6(4Z,7Z,10Z,13Z,16Z,19Z)) + CDP-DG(18:2(9Z,12Z)/22:6(4Z,7Z,10Z,13Z,16Z,19Z)) => CL(16:1(9Z)/22:6(4Z,7Z,10Z,13Z,16Z,19Z)/18:2(9Z,12Z)/22:6(4Z,7Z,10Z,13Z,16Z,19Z)) + Cytidine monophosphate
PG(16:1(9Z)/22:6(4Z,7Z,10Z,13Z,16Z,19Z)) + CDP-DG(20:4(5Z,8Z,11Z,14Z)/16:1(9Z)) => CL(16:1(9Z)/22:6(4Z,7Z,10Z,13Z,16Z,19Z)/20:4(5Z,8Z,11Z,14Z)/16:1(9Z)) + Cytidine monophosphate
PG(16:1(9Z)/22:6(4Z,7Z,10Z,13Z,16Z,19Z)) + CDP-DG(20:4(5Z,8Z,11Z,14Z)/20:4(5Z,8Z,11Z,14Z)) => CL(16:1(9Z)/22:6(4Z,7Z,10Z,13Z,16Z,19Z)/20:4(5Z,8Z,11Z,14Z)/20:4(5Z,8Z,11Z,14Z)) + Cytidine monophosphate
PG(16:1(9Z)/22:6(4Z,7Z,10Z,13Z,16Z,19Z)) + CDP-DG(20:4(5Z,8Z,11Z,14Z)/22:6(4Z,7Z,10Z,13Z,16Z,19Z)) => CL(16:1(9Z)/22:6(4Z,7Z,10Z,13Z,16Z,19Z)/20:4(5Z,8Z,11Z,14Z)/22:6(4Z,7Z,10Z,13Z,16Z,19Z)) + Cytidine monophosphate
PG(16:1(9Z)/22:6(4Z,7Z,10Z,13Z,16Z,19Z)) + CDP-DG(22:5(4Z,7Z,10Z,13Z,16Z)/16:1(9Z)) => CL(16:1(9Z)/22:6(4Z,7Z,10Z,13Z,16Z,19Z)/22:5(4Z,7Z,10Z,13Z,16Z)/16:1(9Z)) + Cytidine monophosphate
PG(16:1(9Z)/22:6(4Z,7Z,10Z,13Z,16Z,19Z)) + CDP-DG(22:5(4Z,7Z,10Z,13Z,16Z)/22:5(4Z,7Z,10Z,13Z,16Z)) => CL(16:1(9Z)/22:6(4Z,7Z,10Z,13Z,16Z,19Z)/22:5(4Z,7Z,10Z,13Z,16Z)/22:5(4Z,7Z,10Z,13Z,16Z)) + Cytidine monophosphate
PG(16:1(9Z)/22:6(4Z,7Z,10Z,13Z,16Z,19Z)) + CDP-DG(22:5(4Z,7Z,10Z,13Z,16Z)/22:5(7Z,10Z,13Z,16Z,19Z)) => CL(16:1(9Z)/22:6(4Z,7Z,10Z,13Z,16Z,19Z)/22:5(4Z,7Z,10Z,13Z,16Z)/22:5(7Z,10Z,13Z,16Z,19Z)) + Cytidine monophosphate
PG(16:1(9Z)/22:6(4Z,7Z,10Z,13Z,16Z,19Z)) + CDP-DG(22:5(4Z,7Z,10Z,13Z,16Z)/22:6(4Z,7Z,10Z,13Z,16Z,19Z)) => CL(16:1(9Z)/22:6(4Z,7Z,10Z,13Z,16Z,19Z)/22:5(4Z,7Z,10Z,13Z,16Z)/22:6(4Z,7Z,10Z,13Z,16Z,19Z)) + Cytidine monophosphate
PG(16:1(9Z)/22:6(4Z,7Z,10Z,13Z,16Z,19Z)) + CDP-DG(22:5(7Z,10Z,13Z,16Z,19Z)/16:1(9Z)) => CL(16:1(9Z)/22:6(4Z,7Z,10Z,13Z,16Z,19Z)/22:5(7Z,10Z,13Z,16Z,19Z)/16:1(9Z)) + Cytidine monophosphate
PG(16:1(9Z)/22:6(4Z,7Z,10Z,13Z,16Z,19Z)) + CDP-DG(22:5(7Z,10Z,13Z,16Z,19Z)/22:5(4Z,7Z,10Z,13Z,16Z)) => CL(16:1(9Z)/22:6(4Z,7Z,10Z,13Z,16Z,19Z)/22:5(7Z,10Z,13Z,16Z,19Z)/22:5(4Z,7Z,10Z,13Z,16Z)) + Cytidine monophosphate
PG(16:1(9Z)/22:6(4Z,7Z,10Z,13Z,16Z,19Z)) + CDP-DG(22:5(7Z,10Z,13Z,16Z,19Z)/22:5(7Z,10Z,13Z,16Z,19Z)) => CL(16:1(9Z)/22:6(4Z,7Z,10Z,13Z,16Z,19Z)/22:5(7Z,10Z,13Z,16Z,19Z)/22:5(7Z,10Z,13Z,16Z,19Z)) + Cytidine monophosphate
PG(16:1(9Z)/22:6(4Z,7Z,10Z,13Z,16Z,19Z)) + CDP-DG(22:5(7Z,10Z,13Z,16Z,19Z)/22:6(4Z,7Z,10Z,13Z,16Z,19Z)) => CL(16:1(9Z)/22:6(4Z,7Z,10Z,13Z,16Z,19Z)/22:5(7Z,10Z,13Z,16Z,19Z)/22:6(4Z,7Z,10Z,13Z,16Z,19Z)) + Cytidine monophosphate
PG(16:1(9Z)/22:6(4Z,7Z,10Z,13Z,16Z,19Z)) + CDP-DG(22:6(4Z,7Z,10Z,13Z,16Z,19Z)/16:0) => CL(16:1(9Z)/22:6(4Z,7Z,10Z,13Z,16Z,19Z)/22:6(4Z,7Z,10Z,13Z,16Z,19Z)/16:0) + Cytidine monophosphate
PG(16:1(9Z)/22:6(4Z,7Z,10Z,13Z,16Z,19Z)) + CDP-DG(22:6(4Z,7Z,10Z,13Z,16Z,19Z)/16:1(9Z)) => CL(16:1(9Z)/22:6(4Z,7Z,10Z,13Z,16Z,19Z)/22:6(4Z,7Z,10Z,13Z,16Z,19Z)/16:1(9Z)) + Cytidine monophosphate
PG(16:1(9Z)/22:6(4Z,7Z,10Z,13Z,16Z,19Z)) + CDP-DG(22:6(4Z,7Z,10Z,13Z,16Z,19Z)/18:0) => CL(16:1(9Z)/22:6(4Z,7Z,10Z,13Z,16Z,19Z)/22:6(4Z,7Z,10Z,13Z,16Z,19Z)/18:0) + Cytidine monophosphate
PG(16:1(9Z)/22:6(4Z,7Z,10Z,13Z,16Z,19Z)) + CDP-DG(22:6(4Z,7Z,10Z,13Z,16Z,19Z)/18:1(11Z)) => CL(16:1(9Z)/22:6(4Z,7Z,10Z,13Z,16Z,19Z)/22:6(4Z,7Z,10Z,13Z,16Z,19Z)/18:1(11Z)) + Cytidine monophosphate
PG(16:1(9Z)/22:6(4Z,7Z,10Z,13Z,16Z,19Z)) + CDP-DG(22:6(4Z,7Z,10Z,13Z,16Z,19Z)/18:1(9Z)) => CL(16:1(9Z)/22:6(4Z,7Z,10Z,13Z,16Z,19Z)/22:6(4Z,7Z,10Z,13Z,16Z,19Z)/18:1(9Z)) + Cytidine monophosphate
PG(16:1(9Z)/22:6(4Z,7Z,10Z,13Z,16Z,19Z)) + CDP-DG(22:6(4Z,7Z,10Z,13Z,16Z,19Z)/18:2(9Z,12Z)) => CL(16:1(9Z)/22:6(4Z,7Z,10Z,13Z,16Z,19Z)/22:6(4Z,7Z,10Z,13Z,16Z,19Z)/18:2(9Z,12Z)) + Cytidine monophosphate
PG(16:1(9Z)/22:6(4Z,7Z,10Z,13Z,16Z,19Z)) + CDP-DG(22:6(4Z,7Z,10Z,13Z,16Z,19Z)/20:4(5Z,8Z,11Z,14Z)) => CL(16:1(9Z)/22:6(4Z,7Z,10Z,13Z,16Z,19Z)/22:6(4Z,7Z,10Z,13Z,16Z,19Z)/20:4(5Z,8Z,11Z,14Z)) + Cytidine monophosphate
PG(16:1(9Z)/22:6(4Z,7Z,10Z,13Z,16Z,19Z)) + CDP-DG(22:6(4Z,7Z,10Z,13Z,16Z,19Z)/22:5(4Z,7Z,10Z,13Z,16Z)) => CL(16:1(9Z)/22:6(4Z,7Z,10Z,13Z,16Z,19Z)/22:6(4Z,7Z,10Z,13Z,16Z,19Z)/22:5(4Z,7Z,10Z,13Z,16Z)) + Cytidine monophosphate
PG(16:1(9Z)/22:6(4Z,7Z,10Z,13Z,16Z,19Z)) + CDP-DG(22:6(4Z,7Z,10Z,13Z,16Z,19Z)/22:5(7Z,10Z,13Z,16Z,19Z)) => CL(16:1(9Z)/22:6(4Z,7Z,10Z,13Z,16Z,19Z)/22:6(4Z,7Z,10Z,13Z,16Z,19Z)/22:5(7Z,10Z,13Z,16Z,19Z)) + Cytidine monophosphate
PG(16:1(9Z)/22:6(4Z,7Z,10Z,13Z,16Z,19Z)) + CDP-DG(22:6(4Z,7Z,10Z,13Z,16Z,19Z)/22:6(4Z,7Z,10Z,13Z,16Z,19Z)) => CL(16:1(9Z)/22:6(4Z,7Z,10Z,13Z,16Z,19Z)/22:6(4Z,7Z,10Z,13Z,16Z,19Z)/22:6(4Z,7Z,10Z,13Z,16Z,19Z)) + Cytidine monophosphate
PG(18:0/16:0) + CDP-DG(16:1(9Z)/16:0) => CL(18:0/16:0/16:1(9Z)/16:0) + Cytidine monophosphate
PG(18:0/16:0) + CDP-DG(16:1(9Z)/16:1(9Z)) => CL(18:0/16:0/16:1(9Z)/16:1(9Z)) + Cytidine monophosphate
PG(18:0/16:0) + CDP-DG(16:1(9Z)/18:0) => CL(18:0/16:0/16:1(9Z)/18:0) + Cytidine monophosphate
PG(18:0/16:0) + CDP-DG(18:0/16:0) => CL(18:0/16:0/18:0/16:0) + Cytidine monophosphate
PG(18:0/16:0) + CDP-DG(18:0/16:1(9Z)) => CL(18:0/16:0/18:0/16:1(9Z)) + Cytidine monophosphate